One subsystem of 1407462.3 (emmamglass/Bacterial_Pathogens_GENRE_Database), a genome-scale metabolic model of Helicobacter pylori BM012A: 46 reactions.
The model file names no subsystems; reactions are grouped by the subsystem or pathway that their identifiers have in BiGG, VMH, KEGG or MetaCyc, so a group may be only a fragment of its pathway.

- Sulfite [extracellular] + 3 methymenaquinol 7 [extracellular] <=> 3 methylmenaquinone 7 [cytosol] + 3 H2O [cytosol] + H2S [cytosol]. Sulfite Reductase (methylmenaquinone), no gene assigned.
- Tetrathionate [extracellular] + methymenaquinol 7 [extracellular] <=> 2 H2S2O3 [cytosol] + methylmenaquinone 7 [cytosol]. Tetrathionate Reductase, no gene assigned.
- Ubiquinol-8 [extracellular] + Tetrathionate [extracellular] <=> 2 H2S2O3 [cytosol] + Ubiquinone-8 [cytosol]. Tetrathionate Reductase, no gene assigned.
- Manganese(IV) oxide [extracellular] + 2 H+ [extracellular] + methymenaquinol 7 [extracellular] <=> 2 H2O [cytosol] + Mn2+ [cytosol] + methylmenaquinone 7 [cytosol]. Manganese oxide reductase, no gene assigned.
- Mn2+ [extracellular] <=> Mn2+ [cytosol]. manganese transport in via permease (no H+), no gene assigned.
- 2 Co3+ [extracellular] + methymenaquinol 7 [extracellular] <=> 2 H+ [cytosol] + 2 Co2+ [cytosol] + methylmenaquinone 7 [cytosol]. Co(III) Reductase: S. oneidensis, no gene assigned.
- Co2+ [extracellular] + H2O [extracellular] + ATP [cytosol] <=> ADP [cytosol] + Phosphate [cytosol] + H+ [cytosol] + Co2+ [cytosol]. Rxnbwi-115367.Ce, no gene assigned.
- H+ [extracellular] + Nitrite [extracellular] + 3 methymenaquinol 7 [extracellular] <=> 2 H2O [cytosol] + NH3 [cytosol] + 3 methylmenaquinone 7 [cytosol]. Nitrite Reductase (EC 1.7.2.2), no gene assigned.
- Ca2+ [extracellular] + H+ [extracellular] <=> Ca2+ [cytosol] + H+ [cytosol]. calcium (Ca+2) transport out via proton antiport (periplasm) (EC 2.A.19.-.-), no gene assigned.
- K+ [extracellular] + 2 H+ [extracellular] <=> K+ [cytosol] + 2 H+ [cytosol]. electrogenic potassium:proton antiport, no gene assigned.
- Nitrite [extracellular] <=> Nitrite [cytosol]. Trans-Rxn4Lz-6867.Ce, no gene assigned.
- 3MOP [extracellular] <=> 3MOP [cytosol]. 3-Methyl-2-oxopentanoate transport, diffusion, mitochondrial, no gene assigned.
- Phosphate [extracellular] <=> ATP [cytosol] + ADP [cytosol] + Phosphate [cytosol]. ADP:ATP exchange, no gene assigned.
- 2 Cl- [extracellular] + H+ [extracellular] <=> H+ [cytosol] + 2 Cl- [cytosol]. Chloride/Proton Antiport, no gene assigned.
- H2O [extracellular] + 2 Cytochrome c3+ [extracellular] + Sulfite [extracellular] <=> Sulfate [cytosol] + 3 H+ [cytosol] + 2 Cytochrome c2+ [cytosol]. L-Aspartate Oxidase, no gene assigned.
- 2 H+ [extracellular] + 2 Cytochrome c3+ [extracellular] + Ubiquinol-8 [extracellular] <=> 4 H+ [cytosol] + 2 Cytochrome c2+ [cytosol] + Ubiquinone-8 [cytosol]. cytochrome-c reductase (ubiquinol8: 4 protons translocated) (EC 1.10.2.2), no gene assigned.
- gly-L-asn [extracellular] <=> gly-L-asn [cytosol]. Dipeptide transport (gly-asn), no gene assigned.
- Squalene 2,3-oxide [extracellular] <=> Squalene 2,3-oxide [cytosol]. Squalene-2,3-epoxide endoplamic reticular transport, no gene assigned.
- 3 ADP [cytosol] + 3 Phosphate [extracellular] + 14 H+ [extracellular] <=> 3 H2O [cytosol] + 3 ATP [cytosol] + 11 H+ [cytosol]. Light_rxn_2, no gene assigned.
- TPP [extracellular] <=> TPP [cytosol]. Mitochondrial thiamine pyrophosphate carrier 1, no gene assigned.
- Dethiobiotin [extracellular] <=> Dethiobiotin [cytosol]. Transport of dethiobiotin, mitochondrial, no gene assigned.
- CoproporphyrinogenIII [extracellular] <=> CoproporphyrinogenIII [cytosol]. -, no gene assigned.
- L-met-L-ala [extracellular] <=> L-met-L-ala [cytosol]. Dipeptide transport (met-ala), no gene assigned.
- 2 H+ [extracellular] + Mg [extracellular] <=> 2 H+ [cytosol] + Mg [cytosol]. magnesium (Mg+2) transport in/out via proton antiport (periplasm), no gene assigned.
- 2 H+ [extracellular] + 2 L-Histidine [extracellular] <=> 2 H+ [cytosol] + 2 L-Histidine [cytosol]. Cotransport of L-histidine and H+, no gene assigned.
- Histidine [extracellular] + H+ [extracellular] <=> H+ [cytosol] + L-Histidine [cytosol]. rxn11327, no gene assigned.
- L-Valine [extracellular] + Na+ [extracellular] <=> L-Valine [cytosol] + Na+ [cytosol]. L-Valine Transport In Via Sodium Symport, no gene assigned.
- D-Glucose [extracellular] + Phosphoenolpyruvate [cytosol] => Pyruvate [cytosol] + D-glucose-6-phosphate [cytosol]. D-glucose transport via PEP:Pyr PTS (periplasm), no gene assigned.
- 2 H+ [extracellular] + 2 L-Cysteine [extracellular] <=> 2 H+ [cytosol] + 2 L-Cysteine [cytosol]. Cotransport of L-cysteine and H+, no gene assigned.
- L-Lysine [extracellular] <=> L-Lysine [cytosol]. L-lysine transport via diffusion (extracellular to periplasm), no gene assigned.
- L-Arginine [extracellular] + L-Glutamine [extracellular] <=> L-Arginine [cytosol] + L-Glutamine [cytosol]. sodium independent glutamine/arginine exchange, no gene assigned.
- 2 Glycine [extracellular] + 2 H+ [extracellular] <=> 2 Glycine [cytosol] + 2 H+ [cytosol]. Cotransport of L-glycine and H+, no gene assigned.
- O2 [extracellular] + 4 H+ [extracellular] + 4 Fe2+ [extracellular] <=> 2 H2O [cytosol] + 4 fe3 [cytosol]. Ferric Iron Updtake (Oxidizing), Plasma Membrane, no gene assigned.
- H+ [extracellular] + L-Threonine [extracellular] <=> H+ [cytosol] + L-Threonine [cytosol]. Trans-Rxnbwi-115637.Ce.Maizeexp.Thr_Thr, no gene assigned.
- 2 L-Alanine [extracellular] + 2 H+ [extracellular] <=> 2 L-Alanine [cytosol] + 2 H+ [cytosol]. Cotransport of L-alanine and H+, no gene assigned.
- 2 L-Serine [extracellular] + 2 H+ [extracellular] <=> 2 L-Serine [cytosol] + 2 H+ [cytosol]. Cotransport of L-serine and H+, no gene assigned.
- 2 L-Methionine [extracellular] + 2 H+ [extracellular] <=> 2 L-Methionine [cytosol] + 2 H+ [cytosol]. Cotransport of L-methionine and H+, no gene assigned.
- L-Asparagine [extracellular] + Na+ [extracellular] <=> L-Asparagine [cytosol] + Na+ [cytosol]. Asparagine/Na+ symporter, no gene assigned.
- L-Tryptophan [extracellular] <=> L-Tryptophan [cytosol]. tryptophan uptake, no gene assigned.
- O2 [extracellular] <=> O2 [cytosol]. O2 Transport (Diffusion), Nucleus, no gene assigned.
- L-Isoleucine [extracellular] + Na+ [extracellular] <=> L-Isoleucine [cytosol] + Na+ [cytosol]. L-Isoleucine Transport In Via Sodium Symport, no gene assigned.
- L-Tyrosine [extracellular] <=> L-Tyrosine [cytosol]. L-tyrosine transport via diffusion (extracellular to periplasm), no gene assigned.
- 2 L-Phenylalanine [extracellular] + 2 H+ [extracellular] <=> 2 L-Phenylalanine [cytosol] + 2 H+ [cytosol]. Cotransport of L-phenylalanine and H+, no gene assigned.
- L-Glutamate [extracellular] + L-Aspartate [extracellular] <=> L-Glutamate [cytosol] + L-Aspartate [cytosol]. aspartate-glutamate peroxisomal shuttle, no gene assigned.
- L-Proline [extracellular] + Na+ [extracellular] <=> L-Proline [cytosol] + Na+ [cytosol]. Na+/Proline-L Symporter, no gene assigned.
- 2 H+ [extracellular] + 2 L-Leucine [extracellular] <=> 2 H+ [cytosol] + 2 L-Leucine [cytosol]. Cotransport of L-leucine and H+, no gene assigned.

Subsystem: Transport